Histidine metabolism in Staphylococcus warneri SG1
Subsystem of AGORA2 Staphylococcus warneri SG1, a genome-scale metabolic model of Staphylococcus warneri SG1, version 2.01. It holds 6 reactions and 9 genes.

1. Histidase, EC 4.3.1.3
   L-histidine → Ammonium + Urocanate  (cytosol)
   Genes: g.31042.CDS.894
   MetaNetX MNXR83116

2. Urocanase, EC 4.2.1.49
   Water + Urocanate → 4-Imidazolone-5-propanoate  (cytosol)
   Genes: g.31042.CDS.487
   KEGG R02914; MetaNetX MNXR105150

3. Imidazolonepropionase, EC 3.5.2.7
   4-Imidazolone-5-propanoate + Water → N-Formimidoyl-L-glutamate + proton  (cytosol)
   Genes: g.31042.CDS.400 or g.31042.CDS.35
   Rhea 23663; KEGG R02288; MetaNetX MNXR100896

4. formimidoylglutamase, EC 3.5.3.8
   N-Formimidoyl-L-glutamate + Water + proton → Formamide + L-glutamate  (cytosol)
   Genes: g.31042.CDS.745 or g.31042.CDS.1434
   MetaNetX MNXR33152

5. Imidazole Acetaldeyde Dehydrogenase, EC 1.2.1.3
   Water + imidazole-4-acetaldehyde + Nicotinamide adenine dinucleotide → 2 proton + imidazol-4-ylacetate + Nicotinamide adenine dinucleotide - reduced  (cytosol)
   Genes: g.31042.CDS.684 or g.31042.CDS.463
   Rhea 31062; KEGG R04065; MetaNetX MNXR95745

6. iad[c] amidohydrolase, EC 3.5.1.4
   Water + Indole-3-acetamide → indole-3-acetate + Ammonium  (cytosol)
   Genes: g.31042.CDS.115
   MetaNetX MNXR81679